Glyoxylate and dicarboxylate metabolism in Limosilactobacillus reuteri
Subsystem of Lactobacillus reuteri strain 114g (Tjmoutinho/Lactobacillus), a genome-scale metabolic model of Limosilactobacillus reuteri. It holds 3 reactions and 4 genes.
The model file names no subsystems; reactions are grouped by the subsystem or pathway that their identifiers have in BiGG, VMH, KEGG or MetaCyc, so a group may be only a fragment of its pathway.

- NAD + Glycine + Tetrahydrofolate ⇌ NADH + CO2 + NH3 + 5-10-Methylenetetrahydrofolate in the cytosol. glycine synthase (EC 1.4.4.2, 1.8.1.4, 2.1.2.10), encoded by 1598_._326_._peg_._1680 or 1598_._326_._peg_._223.
- CO2 + 2-Hydroxy-3-oxoadipate ⇌ 2-Oxoglutarate + Glyoxalate + H+ in the cytosol. 2-oxoglutarate:glyoxylate succinaldehydetransferase (decarboxylating) (EC 2.2.1.5), encoded by 1598_._326_._peg_._1662.
- H+ + Hydroxypyruvate ⇌ CO2 + Glycolaldehyde in the cytosol. hydroxypyruvate carboxy-lyase (glycolaldehyde-forming) (EC 4.1.1.40), encoded by 1598_._326_._peg_._1860.